One subsystem of 2702.167 (emmamglass/Gardnerella_Pangenome), a genome-scale metabolic model of Gardnerella vaginalis: 5 reactions and 4 genes.
The model file names no subsystems; reactions are grouped by the subsystem or pathway that their identifiers have in BiGG, VMH, KEGG or MetaCyc, so a group may be only a fragment of its pathway.
Identifiers like cpat:CLPA_c11640 are KEGG genes, often of other species, which seem to stand in for this genome's matching genes.

1. 5-amino-6-(5-phosphoribitylamino)uracil phosphatase, EC 3.1.3.-, 3.1.3.104
   5-Amino-6--5-phosphoribitylaminouracil + H2O → 4--1-D-Ribitylamino-5-aminouracil + Phosphate  (cytosol)
   Genes: cpat:CLPA_c11640

2. FAD nucleotidohydrolase, EC 3.6.1.18, 3.6.1.9
   FAD + H2O → FMN + AMP + 2 H+  (cytosol)

3. ATP:riboflavin 5'-phosphotransferase, EC 2.7.1.26
   Riboflavin + ATP ⇌ ADP + FMN  (cytosol)
   Genes: sbr:SY1_23010 or gvg:HMPREF0421_20346 or pra:PALO_10240

4. ATP:FMN adenylyltransferase, EC 2.7.7.2
   ATP + FMN → FAD + PPi  (cytosol)
   Genes: sbr:SY1_23010 or gvg:HMPREF0421_20346

5. Fmn Hydrolase, EC 3.1.3.-, 3.1.3.102, 3.1.3.2
   H2O + FMN → Phosphate + H+ + Riboflavin  (cytosol)
   Genes: pra:PALO_10240

Genes: sbr:SY1_23010, gvg:HMPREF0421_20346, pra:PALO_10240, cpat:CLPA_c11640

Subsystem: Riboflavin metabolism